Pathway: Biosynthesis of cofactors - Treponema pallidum subsp. pallidum Chicago
KEGG pathway tph01240
Organism: Treponema pallidum subsp. pallidum Chicago (Prokaryotes > Bacteria > Spirochaetota > Treponema)
The steps and any description are KEGG's general ones. This genome's genes are matched to them by orthology.
Class: Pathway map

[Pyrimidine ribonucleotide biosynthesis, UMP => UDP/UTP,CDP/CTP (module M00052, complete in this genome)]
1) UMP <=> UDP. ATP + UMP <=> ADP + UDP (R00158, EC 2.7.4.22). Catalysed by uridylate kinase: TPChic_0099.
2) UDP <=> UTP. ATP + UDP <=> ADP + UTP (R00156, EC 2.7.4.6). Catalysed by nucleoside-diphosphate kinase: TPChic_1010.
3) UTP => CTP. ATP + UTP + Ammonia <=> ADP + Orthophosphate + CTP (R00571, EC 6.3.4.2). Catalysed by CTP synthase: pyrG (TPChic_0305). Alternatively: ATP + UTP + L-Glutamine + H2O <=> ADP + Orthophosphate + CTP + L-Glutamate (R00573, EC 6.3.4.2). Catalysed by CTP synthase: pyrG.
4) CTP <=> CDP. ATP + CDP <=> ADP + CTP (R00570, EC 2.7.4.6). Catalysed by nucleoside-diphosphate kinase: TPChic_1010.

[Coenzyme A biosynthesis, pantothenate => CoA (module M00120, partly present)]
1) Pantothenate => D-4'-Phosphopantothenate. ATP + Pantothenate <=> ADP + D-4'-Phosphopantothenate (R03018, EC 2.7.1.33). Catalysed by type III pantothenate kinase: TPChic_0431.
2) D-4'-Phosphopantothenate => (R)-4'-Phosphopantothenoyl-L-cysteine. Reaction R04230 or R04231. No gene is listed for this step.
3) (R)-4'-Phosphopantothenoyl-L-cysteine => Pantetheine 4'-phosphate. Reaction R03269. No gene is listed for this step.
4) Pantetheine 4'-phosphate => Dephospho-CoA. ATP + Pantetheine 4'-phosphate <=> Diphosphate + Dephospho-CoA (R03035, EC 2.7.7.3). Catalysed by pantetheine-phosphate adenylyltransferase: coaD (TPChic_0283).
5) Dephospho-CoA => CoA. ATP + Dephospho-CoA <=> ADP + CoA (R00130, EC 2.7.1.24). Catalysed by dephospho-CoA kinase: TPChic_0296.

[Adenine ribonucleotide biosynthesis, IMP => ADP,ATP (module M00049, partly present)]
1) IMP => N6-(1,2-Dicarboxyethyl)-AMP. Reaction R01135. No gene is listed for this step.
2) N6-(1,2-Dicarboxyethyl)-AMP => AMP. Reaction R01083. No gene is listed for this step.
3) AMP => ADP. ATP + AMP <=> 2 ADP (R00127, EC 2.7.4.3). Catalysed by adenylate kinase: TPChic_0595.
4) ADP => ATP. ATP + NDP <=> ADP + Nucleoside triphosphate (R00331, EC 2.7.4.6). Catalysed by nucleoside-diphosphate kinase: TPChic_1010.

[Further reactions]
L-Glutamate => L-Glutamyl-tRNA(Glu). tRNA(Glu) + L-Glutamate + ATP <=> L-Glutamyl-tRNA(Glu) + Diphosphate + AMP (R05578, EC 6.1.1.17). Catalysed by glutamyl-tRNA synthetase: gltX (TPChic_0673).
Riboflavin => FMN. ATP + Riboflavin <=> ADP + FMN (R00549, EC 2.7.1.26). Catalysed by riboflavin kinase / FMN adenylyltransferase: TPChic_0888.
FMN => FAD. ATP + FMN <=> Diphosphate + FAD (R00161, EC 2.7.7.2). Catalysed by riboflavin kinase / FMN adenylyltransferase: TPChic_0888.
Adenylyl-[sulfur-carrier protein] => Thiocarboxy-[sulfur-carrier protein]. [Enzyme]-S-sulfanylcysteine + Adenylyl-[sulfur-carrier protein] + Reduced acceptor <=> AMP + Thiocarboxy-[sulfur-carrier protein] + [Enzyme]-cysteine + Acceptor (R07461, EC 2.8.1.4). Catalysed by tRNA uracil 4-sulfurtransferase: thiI (TPChic_0559).
Nicotinate D-ribonucleotide => Deamino-NAD+. ATP + Nicotinate D-ribonucleotide <=> Diphosphate + Deamino-NAD+ (R03005, EC 2.7.7.18). Catalysed by nicotinate-nucleotide adenylyltransferase: nadD (TPChic_0741).
Deamino-NAD+ => NAD+. ATP + Deamino-NAD+ + L-Glutamine + H2O <=> AMP + Diphosphate + NAD+ + L-Glutamate (R00257, EC 6.3.5.1). Catalysed by NAD+ synthase (glutamine-hydrolysing): TPChic_0780.
Dihydropteroate => Dihydrofolate. ATP + Dihydropteroate + L-Glutamate <=> ADP + Orthophosphate + Dihydrofolate (R02237, EC 6.3.2.12, 6.3.2.17). Catalysed by dihydrofolate synthase / folylpolyglutamate synthase: TPChic_0340.
Thiamine => Thiamin diphosphate. ATP + Thiamine <=> AMP + Thiamin diphosphate (R00619, EC 2.7.6.2). Catalysed by thiamine pyrophosphokinase: TPChic_0518.
5,10-Methylenetetrahydrofolate <=> 5,10-Methenyltetrahydrofolate. 5,10-Methylenetetrahydrofolate + NADP+ <=> 5,10-Methenyltetrahydrofolate + NADPH (R01220, EC 1.5.1.5). Catalysed by methylenetetrahydrofolate dehydrogenase (NADP+) / methenyltetrahydrofolate cyclohydrolase: TPChic_0732.
5,10-Methenyltetrahydrofolate <=> 10-Formyltetrahydrofolate. 5,10-Methenyltetrahydrofolate + H2O <=> 10-Formyltetrahydrofolate + H+ (R01655, EC 3.5.4.9). Catalysed by methylenetetrahydrofolate dehydrogenase (NADP+) / methenyltetrahydrofolate cyclohydrolase: TPChic_0732.
NAD+ => NADP+. ATP + NAD+ <=> ADP + NADP+ (R00104, EC 2.7.1.23). Catalysed by NAD+ kinase: TPChic_0441.
Tetrahydrofolate <=> THF-L-glutamate. ATP + Tetrahydrofolate + L-Glutamate <=> ADP + Orthophosphate + THF-L-glutamate (R00942, EC 6.3.2.17). Catalysed by dihydrofolate synthase / folylpolyglutamate synthase: TPChic_0340.
Pyridoxal <=> Pyridoxal phosphate. ATP + Pyridoxal <=> ADP + Pyridoxal phosphate (R00174, EC 2.7.1.35). Catalysed by pyridoxine kinase: thiD (TPChic_0115).
L-Methionine => S-Adenosyl-L-methionine. Orthophosphate + Diphosphate + S-Adenosyl-L-methionine <=> ATP + L-Methionine + H2O (R00177, EC 2.5.1.6). Catalysed by S-adenosylmethionine synthetase: metK (TPChic_0794).
Nicotinate => Nicotinate D-ribonucleotide. Nicotinate D-ribonucleotide + Diphosphate + ADP + Orthophosphate <=> Nicotinate + 5-Phospho-alpha-D-ribose 1-diphosphate + ATP + H2O + H+ (R01724, EC 6.3.4.21). Catalysed by nicotinate phosphoribosyltransferase: TPChic_0628.
Pyridoxine <=> Pyridoxine phosphate. ATP + Pyridoxine <=> ADP + Pyridoxine phosphate (R01909, EC 2.7.1.35). Catalysed by pyridoxine kinase: thiD.
L-Cysteine => [Enzyme]-S-sulfanylcysteine. [Enzyme]-cysteine + L-Cysteine <=> [Enzyme]-S-sulfanylcysteine + L-Alanine (R07460, EC 2.8.1.7). Catalysed by cysteine desulfurase: TPChic_0863.
THF-polyglutamate <=> THF-polyglutamate. ATP + THF-polyglutamate(n) + L-Glutamate <=> ADP + Orthophosphate + THF-polyglutamate(n+1) (R04241, EC 6.3.2.17). Catalysed by dihydrofolate synthase / folylpolyglutamate synthase: TPChic_0340.

[Modules complete in this genome]
Pyrimidine ribonucleotide biosynthesis, UMP => UDP/UTP,CDP/CTP (M00052)
